A KEGG organism pathway
Organism: Cenarchaeum symbiosum (Prokaryotes > Archaea > Nitrososphaerota > Cenarchaeum)
The steps and any description are KEGG's general ones. This genome's genes are matched to them by orthology.

## Reaction sequence 1
1) Pyruvate => (S)-2-Acetolactate. (S)-2-Acetolactate + CO2 <=> 2 Pyruvate (R00226, EC 2.2.1.6). Catalysed by acetolactate synthase I/II/III large subunit: CENSYa_0615; acetolactate synthase I/III small subunit: CENSYa_0614.
2) (S)-2-Acetolactate <=> 3-Hydroxy-3-methyl-2-oxobutanoic acid (R05071, EC 1.1.1.86). Catalysed by ketol-acid reductoisomerase: CENSYa_1385.
3) 3-Hydroxy-3-methyl-2-oxobutanoic acid => (R)-2,3-Dihydroxy-3-methylbutanoate. (R)-2,3-Dihydroxy-3-methylbutanoate + NADP+ <=> 3-Hydroxy-3-methyl-2-oxobutanoic acid + NADPH + H+ (R04440, EC 1.1.1.86). Catalysed by ketol-acid reductoisomerase: CENSYa_1385.
  Alternative to steps 2-3: (S)-2-Acetolactate => (R)-2,3-Dihydroxy-3-methylbutanoate. (R)-2,3-Dihydroxy-3-methylbutanoate + NADP+ <=> (S)-2-Acetolactate + NADPH + H+ (R04439, EC 1.1.1.86). Catalysed by ketol-acid reductoisomerase: CENSYa_1385.
4) (R)-2,3-Dihydroxy-3-methylbutanoate => 3-Methyl-2-oxobutanoic acid. (R)-2,3-Dihydroxy-3-methylbutanoate <=> 3-Methyl-2-oxobutanoic acid + H2O (R04441, EC 4.2.1.9). Catalysed by dihydroxy-acid dehydratase: CENSYa_1285.
5) 3-Methyl-2-oxobutanoic acid <=> L-Valine. L-Valine + 2-Oxoglutarate <=> 3-Methyl-2-oxobutanoic acid + L-Glutamate (R01214, EC 2.6.1.42). Catalysed by branched-chain amino acid aminotransferase: CENSYa_1375, CENSYa_1717.
6) New starting compound: 2-Oxobutanoate => (S)-2-Aceto-2-hydroxybutanoate. Pyruvate + 2-Oxobutanoate <=> (S)-2-Aceto-2-hydroxybutanoate + CO2 (R08648, EC 2.2.1.6). Catalysed by acetolactate synthase I/II/III large subunit: CENSYa_0615; acetolactate synthase I/III small subunit: CENSYa_0614.
7) (S)-2-Aceto-2-hydroxybutanoate <=> (R)-3-Hydroxy-3-methyl-2-oxopentanoate (R05069, EC 1.1.1.86). Catalysed by ketol-acid reductoisomerase: CENSYa_1385.
8) (R)-3-Hydroxy-3-methyl-2-oxopentanoate => (R)-2,3-Dihydroxy-3-methylpentanoate. (R)-2,3-Dihydroxy-3-methylpentanoate + NADP+ <=> (R)-3-Hydroxy-3-methyl-2-oxopentanoate + NADPH + H+ (R05068, EC 1.1.1.86). Catalysed by ketol-acid reductoisomerase: CENSYa_1385.
9) (R)-2,3-Dihydroxy-3-methylpentanoate => (S)-3-Methyl-2-oxopentanoic acid. (R)-2,3-Dihydroxy-3-methylpentanoate <=> (S)-3-Methyl-2-oxopentanoic acid + H2O (R05070, EC 4.2.1.9). Catalysed by dihydroxy-acid dehydratase: CENSYa_1285.
10) (S)-3-Methyl-2-oxopentanoic acid <=> L-Isoleucine. L-Isoleucine + 2-Oxoglutarate <=> (S)-3-Methyl-2-oxopentanoic acid + L-Glutamate (R02199, EC 2.6.1.42). Catalysed by branched-chain amino acid aminotransferase: CENSYa_1375, CENSYa_1717.

## Reaction sequence 2
1) L-2-Aminoadipate => LysW-gamma-L-alpha-aminoadipate. L-2-Aminoadipate + alpha-Aminoadipate carrier protein LysW + ATP <=> LysW-gamma-L-alpha-aminoadipate + ADP + Orthophosphate (R09775, EC 6.3.2.43). Catalysed by [lysine-biosynthesis-protein LysW]---L-2-aminoadipate ligase: CENSYa_0124, CENSYa_0927.
2) LysW-gamma-L-alpha-aminoadipate => LysW-gamma-L-alpha-aminoadipyl 6-phosphate. LysW-gamma-L-alpha-aminoadipate + ATP <=> LysW-gamma-L-alpha-aminoadipyl 6-phosphate + ADP (R09776, EC 2.7.2.17). Catalysed by [amino group carrier protein]-L-2-aminoadipate/L-glutamate 6-kinase: CENSYa_1204.
3) LysW-gamma-L-alpha-aminoadipyl 6-phosphate => LysW-gamma-L-alpha-aminoadipate 6-semialdehyde. LysW-gamma-L-alpha-aminoadipyl 6-phosphate + NADPH + H+ <=> LysW-gamma-L-alpha-aminoadipate 6-semialdehyde + NADP+ + Orthophosphate (R09777, EC 1.2.1.103). Catalysed by [amino group carrier protein]-6-phospho-L-2-aminoadipate/5-phospho-L-glutamate reductase: CENSYa_1203.
4) LysW-gamma-L-alpha-aminoadipate 6-semialdehyde => LysW-gamma-L-lysine. LysW-gamma-L-alpha-aminoadipate 6-semialdehyde + L-Glutamate <=> LysW-gamma-L-lysine + 2-Oxoglutarate (R09778, EC 2.6.1.118). Catalysed by [amino-group carrier protein]-gamma-(L-lysyl/L-ornithyl)-L-glutamate aminotransferase: CENSYa_1205.
5) LysW-gamma-L-lysine => L-Lysine. LysW-gamma-L-lysine + H2O <=> L-Lysine + alpha-Aminoadipate carrier protein LysW (R09779, EC 3.5.1.130). Catalysed by [amino group carrier protein]-lysine/ornithine hydrolase: CENSYa_0125.

## Reaction sequence 3
1) Oxaloacetate + Acetyl-CoA => Citrate. Citrate + CoA <=> Acetyl-CoA + H2O + Oxaloacetate (R00351, EC 2.3.3.1). Catalysed by citrate synthase: CENSYa_0802.
2) Citrate => Isocitrate. Citrate <=> cis-Aconitate + H2O (R01325, EC 4.2.1.3). Catalysed by aconitate hydratase: CENSYa_0071. Then: Isocitrate <=> cis-Aconitate + H2O (R01900, EC 4.2.1.3). Catalysed by aconitate hydratase: CENSYa_0071. Alternatively: Citrate <=> Isocitrate (R01324, EC 4.2.1.3). Catalysed by aconitate hydratase: CENSYa_0071.
3) Isocitrate => 2-Oxoglutarate. Isocitrate + NAD+ <=> 2-Oxoglutarate + CO2 + NADH + H+ (R00709, EC 1.1.1.41). Catalysed by isocitrate dehydrogenase (NAD+): CENSYa_0471.

## Reaction sequence 4
1) 3-Methyl-2-oxobutanoic acid + Acetyl-CoA => alpha-Isopropylmalate. alpha-Isopropylmalate + CoA <=> Acetyl-CoA + 3-Methyl-2-oxobutanoic acid + H2O (R01213, EC 2.3.3.13). Catalysed by 2-isopropylmalate synthase: CENSYa_0613.
2) alpha-Isopropylmalate => (2R,3S)-3-Isopropylmalate. alpha-Isopropylmalate <=> 2-Isopropylmaleate + H2O (R03968, EC 4.2.1.33). Catalysed by 3-isopropylmalate/(R)-2-methylmalate dehydratase large subunit: CENSYa_1484, CENSYa_1486; 3-isopropylmalate/(R)-2-methylmalate dehydratase small subunit: CENSYa_1485, CENSYa_1487. Then: (2R,3S)-3-Isopropylmalate <=> 2-Isopropylmaleate + H2O (R04001, EC 4.2.1.33). Catalysed by 3-isopropylmalate/(R)-2-methylmalate dehydratase large subunit: CENSYa_1484, CENSYa_1486; 3-isopropylmalate/(R)-2-methylmalate dehydratase small subunit: CENSYa_1485, CENSYa_1487.
3) (2R,3S)-3-Isopropylmalate => 4-Methyl-2-oxopentanoate. (2R,3S)-3-Isopropylmalate + NAD+ <=> (2S)-2-Isopropyl-3-oxosuccinate + NADH + H+ (R04426, EC 1.1.1.85). Catalysed by 3-isopropylmalate dehydrogenase: CENSYa_0612. Then: 4-Methyl-2-oxopentanoate + CO2 <=> (2S)-2-Isopropyl-3-oxosuccinate (R01652). Non-enzymatic.

## Reaction sequence 5 (genes listed for only part of it)
1) L-Glutamate => LysW-L-glutamate. Reaction R10929. No gene is listed for this step.
2) LysW-L-glutamate => LysW-L-glutamyl 5-phosphate. LysW-L-glutamate + ATP <=> LysW-L-glutamyl 5-phosphate + ADP (R10930, EC 2.7.2.19). Catalysed by [amino group carrier protein]-L-2-aminoadipate/L-glutamate 6-kinase: CENSYa_1204.
3) LysW-L-glutamyl 5-phosphate => LysW-L-glutamate 5-semialdehyde. LysW-L-glutamyl 5-phosphate + NADPH + H+ <=> LysW-L-glutamate 5-semialdehyde + NADP+ + Orthophosphate (R10931, EC 1.2.1.106). Catalysed by [amino group carrier protein]-6-phospho-L-2-aminoadipate/5-phospho-L-glutamate reductase: CENSYa_1203.
4) LysW-L-glutamate 5-semialdehyde => LysW-L-ornithine. LysW-L-glutamate 5-semialdehyde + L-Glutamate <=> LysW-L-ornithine + 2-Oxoglutarate (R10932, EC 2.6.1.-). Catalysed by [amino-group carrier protein]-gamma-(L-lysyl/L-ornithyl)-L-glutamate aminotransferase: CENSYa_1205.
5) LysW-L-ornithine => L-Ornithine. LysW-L-ornithine + H2O <=> L-Ornithine + alpha-Aminoadipate carrier protein LysW (R10933, EC 3.5.1.132). Catalysed by [amino group carrier protein]-lysine/ornithine hydrolase: CENSYa_0125.

## Reaction sequence 6 (genes listed for only part of it)
1) Pyruvate => (R)-2-Methylmalate. Reaction R07399. No gene is listed for this step.
2) (R)-2-Methylmalate => 2-Methylmaleate. (R)-2-Methylmalate <=> 2-Methylmaleate + H2O (R03896, EC 4.2.1.35). Catalysed by 3-isopropylmalate/(R)-2-methylmalate dehydratase large subunit: CENSYa_1484, CENSYa_1486; 3-isopropylmalate/(R)-2-methylmalate dehydratase small subunit: CENSYa_1485, CENSYa_1487.
3) 2-Methylmaleate => D-erythro-3-Methylmalate. 2-Methylmaleate + H2O <=> D-erythro-3-Methylmalate (R03898, EC 4.2.1.35). Catalysed by 3-isopropylmalate/(R)-2-methylmalate dehydratase large subunit: CENSYa_1484, CENSYa_1486; 3-isopropylmalate/(R)-2-methylmalate dehydratase small subunit: CENSYa_1485, CENSYa_1487.
4) D-erythro-3-Methylmalate => 2-Oxobutanoate. 2-Oxobutanoate + CO2 + NADH + H+ <=> D-erythro-3-Methylmalate + NAD+ (R00994, EC 1.1.1.85). Catalysed by 3-isopropylmalate dehydrogenase: CENSYa_0612.

## Further reactions
  L-Aspartate => 4-Phospho-L-aspartate. ATP + L-Aspartate <=> ADP + 4-Phospho-L-aspartate (R00480, EC 2.7.2.4). Catalysed by aspartate kinase: CENSYa_1371, CENSYa_1423.
  4-Phospho-L-aspartate => L-Aspartate 4-semialdehyde. L-Aspartate 4-semialdehyde + Orthophosphate + NADP+ <=> 4-Phospho-L-aspartate + NADPH + H+ (R02291, EC 1.2.1.11). Catalysed by aspartate-semialdehyde dehydrogenase: CENSYa_1993.
  2-Oxoglutarate <=> L-Glutamate. L-Alanine + 2-Oxoglutarate <=> Pyruvate + L-Glutamate (R00258, EC 2.6.1.2). Catalysed by alanine-synthesizing transaminase: CENSYa_1974.
  Links 2-Oxoglutarate + L-Phenylalanine and L-Glutamate + Phenylpyruvate. L-Phenylalanine + 2-Oxoglutarate <=> Phenylpyruvate + L-Glutamate (R00694, EC 2.6.1.1). Catalysed by aspartate aminotransferase: CENSYa_0213.
  Links 2-Oxoglutarate + L-Tyrosine and L-Glutamate + 3-(4-Hydroxyphenyl)pyruvate. L-Tyrosine + 2-Oxoglutarate <=> 3-(4-Hydroxyphenyl)pyruvate + L-Glutamate (R00734, EC 2.6.1.1). Catalysed by aspartate aminotransferase: CENSYa_0213.
  2-Oxoglutarate => Succinyl-CoA. 2 Reduced ferredoxin + Succinyl-CoA + CO2 + 2 H+ <=> 2 Oxidized ferredoxin + 2-Oxoglutarate + CoA (R01197, EC 1.2.7.11, 1.2.7.3). Catalysed by 2-oxoglutarate/2-oxoacid ferredoxin oxidoreductase subunit alpha: CENSYa_0311; 2-oxoglutarate/2-oxoacid ferredoxin oxidoreductase subunit beta: CENSYa_0310.
  Pyruvate => Acetyl-CoA. 2 Reduced ferredoxin + Acetyl-CoA + CO2 + 2 H+ <=> 2 Oxidized ferredoxin + Pyruvate + CoA (R01196, EC 1.2.7.11). Catalysed by 2-oxoglutarate/2-oxoacid ferredoxin oxidoreductase subunit alpha: CENSYa_0311; 2-oxoglutarate/2-oxoacid ferredoxin oxidoreductase subunit beta: CENSYa_0310.
  2-Oxobutanoate <=> (S)-2-Aminobutanoate. (S)-2-Aminobutanoate + 2-Oxoglutarate <=> 2-Oxobutanoate + L-Glutamate (R10991, EC 2.6.1.42). Catalysed by branched-chain amino acid aminotransferase: CENSYa_1375, CENSYa_1717.
  Oxaloacetate <=> L-Aspartate. L-Aspartate + 2-Oxoglutarate <=> Oxaloacetate + L-Glutamate (R00355, EC 2.6.1.1). Catalysed by aspartate aminotransferase: CENSYa_0213.
  alpha-Isopropylmalate => (2R,3S)-3-Isopropylmalate. (2R,3S)-3-Isopropylmalate <=> alpha-Isopropylmalate (R10170, EC 4.2.1.33). Catalysed by 3-isopropylmalate/(R)-2-methylmalate dehydratase large subunit: CENSYa_1484, CENSYa_1486; 3-isopropylmalate/(R)-2-methylmalate dehydratase small subunit: CENSYa_1485, CENSYa_1487.
  (2R,3S)-3-Isopropylmalate => 4-Methyl-2-oxopentanoate. (2R,3S)-3-Isopropylmalate + NAD+ <=> 4-Methyl-2-oxopentanoate + CO2 + NADH + H+ (R10052, EC 1.1.1.85). Catalysed by 3-isopropylmalate dehydrogenase: CENSYa_0612.
  4-Methyl-2-oxopentanoate <=> L-Leucine. L-Leucine + 2-Oxoglutarate <=> 4-Methyl-2-oxopentanoate + L-Glutamate (R01090, EC 2.6.1.42). Catalysed by branched-chain amino acid aminotransferase: CENSYa_1375, CENSYa_1717.
  2-(2'-Methylthio)ethylmalic acid <=> 3-(2'-Methylthio)ethylmalic acid (R08620, EC 4.2.1.170). Catalysed by 3-isopropylmalate/(R)-2-methylmalate dehydratase large subunit: CENSYa_1484, CENSYa_1486.
  Links 2-Oxo-5-methylthiopentanoic acid and Homomethionine. 2-Oxo-5-methylthiopentanoic acid + L-Amino acid <=> Homomethionine + 2-Oxo acid (R08622, EC 2.6.1.-). Catalysed by branched-chain amino acid aminotransferase: CENSYa_1375, CENSYa_1717.
  2-(3'-Methylthio)propylmalic acid <=> 3-(3'-Methylthio)propylmalic acid (R08624, EC 4.2.1.170). Catalysed by 3-isopropylmalate/(R)-2-methylmalate dehydratase large subunit: CENSYa_1484, CENSYa_1486.
  Links 2-Oxo-6-methylthiohexanoic acid and Dihomomethionine. 2-Oxo-6-methylthiohexanoic acid + L-Amino acid <=> Dihomomethionine + 2-Oxo acid (R08626, EC 2.6.1.-). Catalysed by branched-chain amino acid aminotransferase: CENSYa_1375, CENSYa_1717.
  2-(4'-Methylthio)butylmalic acid <=> 3-(4'-Methylthio)butylmalic acid (R08628, EC 4.2.1.170). Catalysed by 3-isopropylmalate/(R)-2-methylmalate dehydratase large subunit: CENSYa_1484, CENSYa_1486.
  2-(5'-Methylthio)pentylmalic acid <=> 3-(5'-Methylthio)pentylmalic acid (R08634, EC 4.2.1.170). Catalysed by 3-isopropylmalate/(R)-2-methylmalate dehydratase large subunit: CENSYa_1484, CENSYa_1486.
  2-(6'-Methylthio)hexylmalic acid <=> 3-(6'-Methylthio)hexylmalic acid (R08641, EC 4.2.1.170). Catalysed by 3-isopropylmalate/(R)-2-methylmalate dehydratase large subunit: CENSYa_1484, CENSYa_1486.
  2-(7'-Methylthio)heptylmalic acid <=> 3-(7'-Methylthio)heptylmalic acid (R08645, EC 4.2.1.170). Catalysed by 3-isopropylmalate/(R)-2-methylmalate dehydratase large subunit: CENSYa_1484, CENSYa_1486.

This pathway is 2-Oxocarboxylic acid metabolism - Cenarchaeum symbiosum.
KEGG pathway csy01210
Class: Pathway map

## Modules complete in this genome
  Valine/isoleucine biosynthesis, pyruvate => valine / 2-oxobutanoate => isoleucine (M00019)
  Lysine biosynthesis, mediated by LysW, 2-aminoadipate => lysine (M00031)
  Citrate cycle, first carbon oxidation, oxaloacetate => 2-oxoglutarate (M00010)
  Leucine biosynthesis, 2-oxoisovalerate => 2-oxoisocaproate (M00432)
